# Cardiolipin Biosynthesis CL(10:0/20:0/20:0/22:0) (PW005814)

Organism: Saccharomyces cerevisiae S288C
Source: YMDB

## Reactions of these enzymes among the pathway's metabolites
1. PA(10:0/20:0) + Hydrogen Ion + Cytidine triphosphate => Pyrophosphate + CDP-DG(10:0/20:0); enzyme: Phosphatidate cytidylyltransferase (CDS1), Phosphatidate cytidylyltransferase, mitochondrial (TAM41)
2. CDP-DG(10:0/20:0) + Glycerol 3-phosphate => PGP(10:0/20:0) + Hydrogen Ion + Cytidine monophosphate; enzyme: CDP-diacylglycerol--glycerol-3-phosphate 3-phosphatidyltransferase (PGS1)
3. PGP(10:0/20:0) + Water => Phosphate + PG(10:0/20:0); enzyme: Phosphatidylglycerophosphatase GEP4, mitochondrial (GEP4)
4. PG(10:0/20:0) + CDP-DG(20:0/22:0) => Cytidine monophosphate + Hydrogen Ion + CL(10:0/20:0/20:0/22:0); enzyme: Cardiolipin synthase (CRD1)
5. CL(10:0/20:0/20:0/22:0) => 1-MLCL(0:0/10:0/20:0/20:0); enzyme: Cld1p (N1P9W4)
6. 2-MLCL(10:0/20:0/20:0/0:0) => CL(10:0/20:0/20:0/22:0); enzyme: Taz1p (N1NWI7)

## Proteins
Probable 1-acyl-sn-glycerol-3-phosphate acyltransferase (SLC1, YDL052C, P33333); Glycerol-3-phosphate O-acyltransferase 1 (GPT1, YBL011W, P32784); Glycerol-3-phosphate O-acyltransferase 2 (GPT2, YKR067W, P36148); Lysophospholipid acyltransferase (ALE1, YOR175C, Q08548); CDP-diacylglycerol--glycerol-3-phosphate 3-phosphatidyltransferase (PGS1, YCL004W, P25578); Phosphatidate cytidylyltransferase (CDS1, YBR029C, P38221); Cardiolipin synthase (CRD1, YDL142C, Q07560); Lipase 5 (TGL5, YOR081C, Q12043); Lipase 4 (TGL4, YKR089C, P36165); Phosphatidylglycerophosphatase GEP4, mitochondrial (GEP4, YHR100C, P38812); Taz1p (N1NWI7); Cld1p (N1P9W4); Mitochondrial distribution and morphology protein 35 (MDM35, YKL053C-A, O60200); Mitochondrial distribution and morphology protein 10 (MDM10, YAL010C, P18409); Maintenance of mitochondrial morphology protein 1 (MMM1, YLL006W, P41800); Mitochondrial distribution and morphology protein 34 (MDM34, YGL219C, P53083); Phosphatidate cytidylyltransferase, mitochondrial (TAM41, YGR046W, P53230); Protein UPS1, mitochondrial (UPS1, YLR193C, Q05776); Lysophosphatidic acid:oleoyl-CoA acyltransferase 1 (LOA1, YPR139C, Q06508); Mitochondrial distribution and morphology protein 12 (MDM12, YOL009C, Q92328)

## Metabolites
Coenzyme A; Glycerol 3-phosphate; Pyrophosphate; LPA(16:0/0:0); Cytidine triphosphate; Palmityl-CoA; Dihydroxyacetone phosphate; Cytidine monophosphate; NADPH; NADP; hexadec-2-enoyl-CoA; palmitoyl-CoA; hydron; water; phosphate; PA(16:0/16:1(9Z)); CL(10:0/20:0/20:0/22:0); 1-MLCL(0:0/10:0/20:0/20:0); 2-MLCL(10:0/20:0/20:0/0:0); CDP-DG(10:0/20:0); CDP-DG(20:0/22:0); PA(10:0/20:0); PGP(10:0/20:0); PG(10:0/20:0); Glycerone phosphate